One subsystem of SRR9220096.asm1 (Gibbons-Lab/2021_microbiome_course_data), a genome-scale metabolic model of an organism or community that the file does not name: 12 reactions and 6 genes.
The model file names no subsystems; reactions are grouped by the subsystem or pathway that their identifiers have in BiGG, VMH, KEGG or MetaCyc, so a group may be only a fragment of its pathway.

1. Murein D,D-carboxypeptidase (murein5p3p) (periplasm), EC 3.4.16.4
   H2O + Two linked disacharide pentapeptide and tripeptide murein units (uncrosslinked, middle of chain) => D-Alanine + Two linked disacharide tetrapeptide and tripeptide murein units (uncrosslinked, middle of chain)  (periplasm)
   Genes: k141_60_19
   MetaNetX MNXR143209

2. Murein L,D-carboxypeptidase (murein4p3p) (periplasm), EC 3.4.17.13
   H2O + Two linked disacharide tetrapeptide and tripeptide murein units (uncrosslinked, middle of chain) => D-Alanine + Two linked disacharide tripeptide murein units (uncrosslinked, middle of chain)  (periplasm)
   MetaNetX MNXR143240

3. Murein polymerizing transglycosylase
   2 Undecaprenyl-diphospho-N-acetylmuramoyl-(N-acetylglucosamine)-L-ala-D-glu-meso-2,6-diaminopimeloyl-D-ala-D-ala [cytosol] => 2 H+ [cytosol] + Two linked disacharide pentapeptide murein units (uncrosslinked, middle of chain) [periplasm] + 2 Undecaprenyl diphosphate [cytosol]
   Genes: k141_26_35 or k141_53_11 or k141_53_15 or (k141_26_35 and k141_53_15)
   MetaNetX MNXR143249

4. Murein crosslinking transpeptidase 1A:(A2pm->D-ala) (periplasm)
   Two linked disacharide pentapeptide murein units (uncrosslinked, middle of chain) => D-Alanine + Two disacharide linked murein units, pentapeptide crosslinked tetrapeptide (A2pm->D-ala) (middle of chain)  (periplasm)
   Genes: k141_26_35 or k141_53_11 or k141_54_44 or k141_72_50 or (k141_26_35 and k141_53_11)
   MetaNetX MNXR101426

5. Murein D,D-carboxypeptidase (murein5px4p) (periplasm), EC 3.4.16.4
   H2O + Two disacharide linked murein units, pentapeptide crosslinked tetrapeptide (A2pm->D-ala) (middle of chain) => D-Alanine + Two disacharide linked murein units, tetrapeptide corsslinked tetrapeptide (A2pm->D-ala) (middle of chain)  (periplasm)
   Genes: k141_60_19
   MetaNetX MNXR143206

6. Murein crosslinking transpeptidase 1B:(A2pm->A2pm) (periplasm)
   Two linked disacharide pentapeptide murein units (uncrosslinked, middle of chain) => D-Alanyl-D-alanine + Two disacharide linked murein units, pentapeptide corsslinked tripeptide (A2pm->A2pm) (middle of chain)  (periplasm)
   Genes: k141_26_35 or k141_54_44
   MetaNetX MNXR143204

7. Murein D,D-carboxypeptidase (murein5p5p) (periplasm), EC 3.4.16.4
   H2O + Two linked disacharide pentapeptide murein units (uncrosslinked, middle of chain) => D-Alanine + Two linked disacharide pentapeptide and tetrapeptide murein units (uncrosslinked, middle of chain)  (periplasm)
   Genes: k141_60_19
   MetaNetX MNXR101431

8. Murein D,D-carboxypeptidase (murein5p4p) (periplasm), EC 3.4.16.4
   H2O + Two linked disacharide pentapeptide and tetrapeptide murein units (uncrosslinked, middle of chain) => D-Alanine + Two linked disacharide tetrapeptide murein units (uncrosslinked, middle of chain)  (periplasm)
   Genes: k141_60_19
   MetaNetX MNXR143208

9. Murein L,D-carboxypeptidase (murein4p4p) (periplasm), EC 3.4.17.13
   H2O + Two linked disacharide tetrapeptide murein units (uncrosslinked, middle of chain) => D-Alanine + Two linked disacharide tetrapeptide and tripeptide murein units (uncrosslinked, middle of chain)  (periplasm)
   MetaNetX MNXR143238

10. Murein polymerizing transglycosylase 2 (three linked units)
   Two linked disacharide pentapeptide murein units (uncrosslinked, middle of chain) [periplasm] + Undecaprenyl-diphospho-N-acetylmuramoyl-(N-acetylglucosamine)-L-ala-D-glu-meso-2,6-diaminopimeloyl-D-ala-D-ala [cytosol] => H+ [cytosol] + Three linked disacharide pentapeptide murein units (uncrosslinked, middle of chain) [periplasm] + Undecaprenyl diphosphate [cytosol]
   Genes: k141_26_35 or k141_53_15 or (k141_26_35 and k141_53_15)
   MetaNetX MNXR143250

11. Murein crosslinking transpeptidase 1A:(A2pm->D-ala) (periplasm)
   Three linked disacharide pentapeptide murein units (uncrosslinked, middle of chain) => 2 D-Alanine + Three disacharide linked murein units (pentapeptide crosslinked tetrapeptide (A2pm->D-ala) tetrapeptide corsslinked tetrapeptide (A2pm->D-ala)) (middle of chain)  (periplasm)
   Genes: k141_26_35 or k141_53_11 or k141_54_44 or k141_72_50 or (k141_26_35 and k141_53_11)
   MetaNetX MNXR143205

12. Murein D,D-carboxypeptidase (murein5px4px4p) (periplasm), EC 3.4.16.4
   H2O + Three disacharide linked murein units (pentapeptide crosslinked tetrapeptide (A2pm->D-ala) tetrapeptide corsslinked tetrapeptide (A2pm->D-ala)) (middle of chain) => D-Alanine + Three disacharide linked murein units (tetrapeptide crosslinked tetrapeptide (A2pm->D-ala) & tetrapeptide corsslinked tetrapeptide (A2pm->D-ala)) (middle of chain)  (periplasm)
   Genes: k141_60_19
   MetaNetX MNXR143207

Genes: k141_26_35, k141_53_11, k141_54_44, k141_72_50, k141_60_19, k141_53_15

Subsystem: Murein Biosynthesis